Organism: Bos taurus
Category: Metabolite Pathway / Metabolic
Propagated by homology from SMP0017550

## Summary
A triglyceride (TG, triacylglycerol, TAG, or triacylglyceride) is an ester derived from glycerol and three fatty acids. Triglycerides are the main constituents of body fat in humans and other animals, as well as vegetable fat. They are also present in the blood to enable the bidirectional transference of adipose fat and blood glucose from the liver, and are a major component of human skin oils. (Wikipedia) De novo biosynthesis of triglycerides is also known as the phosphatidic acid pathway, and it is mainly associated with the liver and adipose tissue. All membrane-localized enzymes are coloured dark green in the image. First, dihydroxyacetone phosphate (or glycerone phosphate) from glycolysis is used by the cytosolic enzyme glycerol-3-phosphate dehydrogenase [NAD(+)] to synthesize sn-glycerol 3-phosphate. Second, the mitochondrial outer membrane enzyme glycerol-3-phosphate acyltransferase esterifies an acyl-group to the sn-1 position of sn-glycerol 3-phosphate to form 1-acyl-sn-glycerol 3-phosphate (lysophosphatidic acid or LPA). The next three steps are localized to the endoplasmic reticulum membrane. The enzyme 1-acyl-sn-glycerol-3-phosphate acyltransferase converts LPA into phosphatidic acid (1,2-diacyl-sn-glycerol 3-phosphate) by esterifying an acyl-group to the sn-2 position of the glycerol backbone. Next, magnesium-dependent phosphatidate phosphatase catalyzes the conversion of phosphatidic acid into diacylglycerol. Last, the enzyme diacylglycerol O-acyltransferase synthesizes triacylglycerol from diacylglycerol and a fatty acyl-CoA.

## Reactions among these elements
1. Dihydroxyacetone phosphate + NADH => Glycerol 3-phosphate + NAD; enzyme: Glycerol-3-phosphate dehydrogenase [NAD(+)], cytoplasmic (GPD1)
2. Pentadecanoyl-CoA + Glycerol 3-phosphate => Coenzyme A + LysoPA(15:0/0:0); enzyme: Glycerol-3-phosphate acyltransferase (GNPAT), glycerol-3-phosphate acyltransferase
3. LysoPA(15:0/0:0) + Eicosapentaenoyl-CoA => Coenzyme A + PA(15:0/20:5(5Z,8Z,11Z,14Z,17Z)); enzyme: 1-Acyl-sn-glycerol-3-phosphate acyltransferase (AGPAT1)
4. PA(15:0/20:5(5Z,8Z,11Z,14Z,17Z)) + Water => DG(15:0/20:5(5Z,8Z,11Z,14Z,17Z)/0:0) + Phosphate; enzyme: Phosphatidate phosphatase
5. DG(15:0/20:5(5Z,8Z,11Z,14Z,17Z)/0:0) + Linoleoyl-CoA => TG(15:0/20:5(5Z,8Z,11Z,14Z,17Z)/18:2(9Z,12Z)) + Coenzyme A; enzyme: Diacylglycerol O-acyltransferase

## Proteins
Glycerol-3-phosphate dehydrogenase [NAD(+)], cytoplasmic (GPD1, Q5EA88)

## Metabolites
Coenzyme A; DG(15:0/20:5(5Z,8Z,11Z,14Z,17Z)/0:0); Dihydroxyacetone phosphate; Eicosapentaenoyl-CoA; Glycerol 3-phosphate; Hydrogen Ion; Linoleoyl-CoA; LysoPA(15:0/0:0); NAD; NADH; PA(15:0/20:5(5Z,8Z,11Z,14Z,17Z)); Pentadecanoyl-CoA; Phosphate; TG(15:0/20:5(5Z,8Z,11Z,14Z,17Z)/18:2(9Z,12Z)); Water

## References
PMID 16305752, PMID 16276094, PMID 11860120, PMID 19393038, PMID 11827942, PMID 12077321

Pathway: De Novo Triacylglycerol Biosynthesis TG(15:0/20:5(5Z,8Z,11Z,14Z,17Z)/18:2(9Z,12Z)) (SMP0151740)